Nocardia_farcinica_IFM_10152_SEED_model (yw595/SEED): Pyridoxin (Vitamin B6) Biosynthesis
Organism: Nocardia farcinica IFM 10152
5 reactions and 5 genes.

1. D-erythrose 4-phosphate:NAD+ oxidoreductase, EC 1.2.1.72
   H2O + NAD + D-Erythrose4-phosphate <=> NADH + 2 H+ + 4-Phosphoerythronate  (cytosol)
   Genes: peg.3503

2. Pyridoxine 5-phosphate:oxygen oxidoreductase (deaminating), EC 1.4.3.5
   O2 + Pyridoxine phosphate => Pyridoxal phosphate + H2O2  (cytosol)
   Genes: peg.710

3. O-Phospho-4-hydroxy-L-threonine:2-oxoglutarate aminotransferase, EC 2.6.1.52
   2-Oxoglutarate + 4-(Phosphonooxy)-threonine <=> L-Glutamate + 2-Oxo-3-hydroxy-4-phosphobutanoate  (cytosol)
   Genes: peg.706

4. Pyridoxamine-5'-phosphate:oxygen oxidoreductase (deaminating), EC 1.4.3.5
   H2O + O2 + Pyridoxamine phosphate => NH3 + Pyridoxal phosphate + H2O2  (cytosol)
   Genes: peg.710

5. rxn05144
   L-Glutamine + Glyceraldehyde3-phosphate + D-Ribulose5-phosphate => 3 H2O + Phosphate + Pyridoxal phosphate + L-Glutamate + 2 H+  (cytosol)
   Genes: peg.3608 and peg.3610